# Cardiolipin Biosynthesis CL(20:4(5Z,8Z,11Z,14Z)/18:0/16:1(9Z)/18:4(6Z,9Z,12Z,15Z)) (SMP0238570)

Organism: Homo sapiens
Category: Metabolite Pathway / Metabolic

## Summary
Cardiolipin (CL) is an important component of the inner mitochondrial membrane where it constitutes about 20% of the total lipid composition. It is essential for the optimal function of numerous enzymes that are involved in mitochondrial energy metabolism (Wikipedia). Cardiolipin biosynthesis occurs mainly in the mitochondria, but there also exists an alternative synthesis route for CDP-diacylglycerol that takes place in the endoplasmic reticulum. This second route may supplement this pathway. All membrane-localized enzymes are coloured dark green in the image. First, dihydroxyacetone phosphate (or glycerone phosphate) from glycolysis is used by the cytosolic enzyme glycerol-3-phosphate dehydrogenase [NAD(+)] to synthesize sn-glycerol 3-phosphate. Second, the mitochondrial outer membrane enzyme glycerol-3-phosphate acyltransferase esterifies an acyl-group to the sn-1 position of sn-glycerol 3-phosphate to form 1-acyl-sn-glycerol 3-phosphate (lysophosphatidic acid or LPA). Third, the enzyme 1-acyl-sn-glycerol-3-phosphate acyltransferase converts LPA into phosphatidic acid (PA or 1,2-diacyl-sn-glycerol 3-phosphate) by esterifying an acyl-group to the sn-2 position of the glycerol backbone. PA is then transferred to the inner mitochondrial membrane to continue cardiolipin synthesis. Fourth, magnesium-dependent phosphatidate cytidylyltransferase catalyzes the conversion of PA into CDP-diacylglycerol. Fifth, CDP-diacylglycerol--glycerol-3-phosphate 3-phosphatidyltransferase synthesizes phosphatidylglycerophosphate (PGP). Sixth, phosphatidylglycerophosphatase and protein-tyrosine phosphatase dephosphorylates PGP to form phosphatidylglycerol (PG). Last, cardiolipin synthase catalyzes the synthesis of cardiolipin by transferring a phosphatidyl group from a second CDP-diacylglycerol to PG. It requires a divalent metal cation cofactor.

## Reactions among these elements
1. Dihydroxyacetone phosphate + NADH => Glycerol 3-phosphate + NAD; enzyme: Glycerol-3-phosphate dehydrogenase [NAD(+)], cytoplasmic (GPD1)
2. Arachidonyl-CoA + Glycerol 3-phosphate => Coenzyme A + LysoPA(20:4(5Z,8Z,11Z,14Z)/0:0); enzyme: Glycerol-3-phosphate acyltransferase (GPAM)
3. LysoPA(20:4(5Z,8Z,11Z,14Z)/0:0) + Stearoyl-CoA => PA(20:4(5Z,8Z,11Z,14Z)/18:0) + Coenzyme A; enzyme: 1-Acyl-sn-glycerol-3-phosphate acyltransferase epsilon (AGPAT5)
4. Cytidine triphosphate + PA(20:4(5Z,8Z,11Z,14Z)/18:0) => Pyrophosphate + CDP-DG(20:4(5Z,8Z,11Z,14Z)/18:0); enzyme: Phosphatidate cytidylyltransferase 2 (CDS2)
5. CDP-DG(20:4(5Z,8Z,11Z,14Z)/18:0) + Glycerol 3-phosphate => PGP(20:4(5Z,8Z,11Z,14Z)/18:0) + Cytidine monophosphate; enzyme: CDP-diacylglycerol--glycerol-3-phosphate 3-phosphatidyltransferase, mitochondrial (PGS1)

## Proteins
Glycerol-3-phosphate dehydrogenase [NAD(+)], cytoplasmic (GPD1, P21695); 1-Acyl-sn-glycerol-3-phosphate acyltransferase epsilon (AGPAT5, Q9NUQ2); Phosphatidate cytidylyltransferase 2 (CDS2, O95674); CDP-diacylglycerol--glycerol-3-phosphate 3-phosphatidyltransferase, mitochondrial (PGS1, Q32NB8); Phosphatidylglycerophosphatase and protein-tyrosine phosphatase 1 (PTPMT1, Q8WUK0); Cardiolipin synthase (CRLS1, Q9UJA2); Glycerol-3-phosphate acyltransferase

## Genes in the diagram
GPAM

## Metabolites
Arachidonyl-CoA; CDP-DG(20:4(5Z,8Z,11Z,14Z)/18:0); Coenzyme A; Cytidine monophosphate; Cytidine triphosphate; Dihydroxyacetone phosphate; Glycerol 3-phosphate; Hydrogen Ion; LysoPA(20:4(5Z,8Z,11Z,14Z)/0:0); NAD; NADH; PA(20:4(5Z,8Z,11Z,14Z)/18:0); PG(16:0/16:0); PGP(20:4(5Z,8Z,11Z,14Z)/18:0); Phosphate; Pyrophosphate; Stearoyl-CoA; Water

## References
PMID 16678169, PMID 21173190, PMID 22409430, PMID 16460752, PMID 24549054, PMID 7772607, PMID 14702039, PMID 17974005